Starch and sucrose metabolism in Staphylococcus aureus M1078
Subsystem of AGORA2 Staphylococcus aureus M1078, a genome-scale metabolic model of Staphylococcus aureus M1078, version 2.01. It holds 5 reactions and 3 genes.

reaction | equation | compartment | EC | gene rule | PMID
FFSD: beta-fructofuranosidase | Water + Sucrose 6-phosphate -> D-Fructose + D-Glucose 6-phosphate | cytosol | 3.2.1.26 | - | -
MALT: Alpha-Glucosidase | Water + Maltose -> 2 D-glucose | cytosol | 3.2.1.20 | I892_RS08565 | -
MALT6PH: maltose-6-phosphate hydrolase | Water + Maltose 6-phosphate -> D-Glucose 6-phosphate + D-glucose | cytosol | 3.2.1.122 | - | -
MALTATr: maltose O-acetyltransferase | Acetyl-CoA + Maltose <-> Acetyl-maltose + Coenzyme A | cytosol | 2.3.1.79 | I892_RS14070 | -
TRE6PH: trehalose-6-phosphate hydrolase | Water + alpha,alpha-Trehalose 6-phosphate -> D-Glucose 6-phosphate + D-glucose | cytosol | 3.2.1.93 | I892_RS17000 | -